One subsystem of AGORA2 Cutibacterium acnes SK187, a genome-scale metabolic model of Cutibacterium acnes SK187, version 2.01: 4 reactions and 7 genes.

1. Adenine Phosphoribosyltransferase, EC 2.4.2.7, 2.4.2.8
   Adenine + 5-Phospho-alpha-D-ribose 1-diphosphate => AMP + Diphosphate  (cytosol)
   Genes: WP_002517735.1 or HMPREF1034_RS05295

2. Guanine Phosphoribosyltransferase, EC 2.4.2.22, 2.4.2.7, 2.4.2.8
   Guanine + 5-Phospho-alpha-D-ribose 1-diphosphate => GMP + Diphosphate  (cytosol)
   Genes: HMPREF1034_RS09100 or HMPREF1034_RS03330

3. Hypoxanthine Phosphoribosyltransferase (Hypoxanthine), EC 2.4.2.8
   Hypoxanthine + 5-Phospho-alpha-D-ribose 1-diphosphate => IMP + Diphosphate  (cytosol)
   Genes: HMPREF1034_RS09100

4. uracil phosphoribosyltransferase, EC 2.4.2.9
   5-Phospho-alpha-D-ribose 1-diphosphate + uracil => Diphosphate + UMP  (cytosol)
   Genes: HMPREF1034_RS06105 and (HMPREF1034_RS06105 or HMPREF1034_RS02140 or WP_002514629.1)

Subsystem: Nucleotide salvage pathway